One subsystem of KBase model GCF_000143085.1, a genome-scale metabolic model of Nitrosococcus watsonii C-113: 6 reactions and 5 genes.
The model file names no subsystems; reactions are grouped by the subsystem or pathway that their identifiers have in BiGG, VMH, KEGG or MetaCyc, so a group may be only a fragment of its pathway.

- 1-deoxy-D-xylulose5-phosphate + 3-Amino-2-oxopropyl phosphate => 2 H2O + Phosphate + H+ + Pyridoxine phosphate in the cytosol. pyridoxine 5'-phosphate synthase (EC 2.6.99.2), encoded by NWAT_RS11355.
- H2O + NAD + D-Erythrose4-phosphate => NADH + 2 H+ + 4-Phosphoerythronate in the cytosol. D-erythrose 4-phosphate:NAD+ oxidoreductase (EC 1.2.1.72), encoded by NWAT_RS01385.
- NAD + 4-(Phosphonooxy)-threonine <=> NADH + H+ + 2-Amino-3-oxo-4-phosphonooxybutyrate in the cytosol. NAD-dependent threonine 4-phosphate dehydrogenase (EC 1.1.1.262), encoded by NWAT_RS06850.
- H2O + 4-(Phosphonooxy)-threonine => Phosphate + 4-Hydroxy-L-threonine in the cytosol. O-Phospho-4-hydroxy-L-threonine phospho-lyase (adding water) (EC 4.2.3.1), encoded by NWAT_RS03335.
- 2-Oxoglutarate + 4-(Phosphonooxy)-threonine <=> L-Glutamate + 2-Oxo-3-hydroxy-4-phosphobutanoate in the cytosol. O-Phospho-4-hydroxy-L-threonine:2-oxoglutarate aminotransferase (EC 2.6.1.52), encoded by NWAT_RS00815.
- L-Glutamine + Glyceraldehyde3-phosphate + D-Ribulose5-phosphate => 3 H2O + Phosphate + Pyridoxal phosphate + L-Glutamate + H+ in the cytosol. Pyridoxal 5-phosphate synthase, no gene assigned.

Subsystem: Vitamin B6 metabolism